One subsystem of EMBL GEMs Clostridium cocleatum DSM 1551, a genome-scale metabolic model of Clostridium cocleatum DSM 1551: 20 reactions and 19 genes.
The model file names no subsystems; reactions are grouped by the subsystem or pathway that their identifiers have in BiGG, VMH, KEGG or MetaCyc, so a group may be only a fragment of its pathway.

1. 3-deoxy-D-arabino-heptulosonate 7-phosphate synthetase, EC 2.5.1.54
   D-Erythrose 4-phosphate + H2O + Phosphoenolpyruvate -> 2-Dehydro-3-deoxy-D-arabino-heptonate 7-phosphate + Phosphate  (cytosol)
   Genes: aroF or aroF

2. 3-dehydroquinate synthase, EC 4.2.3.4
   2-Dehydro-3-deoxy-D-arabino-heptonate 7-phosphate -> 3-Dehydroquinate + Phosphate  (cytosol)
   Genes: aroB

3. 3-dehydroquinate dehydratase, irreversible, EC 4.2.1.10
   3-Dehydroquinate -> 3-Dehydroshikimate + H2O  (cytosol)
   Genes: aroD or eno

4. Shikimate dehydrogenase, EC 1.1.1.282
   3-Dehydroshikimate + H+ + NADPH <-> NADP+ + Shikimate  (cytosol)
   Genes: aroE

5. Shikimate kinase, EC 2.7.1.71
   ATP + Shikimate -> ADP + H+ + Shikimate 5-phosphate  (cytosol)
   Genes: BMW96_RS06100

6. 3-phosphoshikimate 1-carboxyvinyltransferase, EC 2.5.1.19
   Phosphoenolpyruvate + Shikimate 5-phosphate <-> 5-O-(1-Carboxyvinyl)-3-phosphoshikimate + Phosphate  (cytosol)
   Genes: aroA

7. Chorismate synthase, EC 4.2.3.5
   5-O-(1-Carboxyvinyl)-3-phosphoshikimate -> Chorismate + Phosphate  (cytosol)
   Genes: aroC

8. Anthranilate synthase, EC 4.1.3.27
   Chorismate + L-Glutamine -> Anthranilate + L-Glutamate + H+ + Pyruvate  (cytosol)
   Genes: BMW96_RS01245

9. Anthranilate phosphoribosyltransferase, EC 2.4.2.18
   Anthranilate + 5-Phospho-alpha-D-ribose 1-diphosphate -> Diphosphate + N-(5-Phospho-D-ribosyl)anthranilate  (cytosol)

10. Phosphoribosylanthranilate isomerase (irreversible), EC 5.3.1.24
   N-(5-Phospho-D-ribosyl)anthranilate -> 1-(2-Carboxyphenylamino)-1-deoxy-D-ribulose 5-phosphate  (cytosol)

11. Indole-3-glycerol-phosphate synthase, EC 4.1.1.48
   1-(2-Carboxyphenylamino)-1-deoxy-D-ribulose 5-phosphate + H+ -> C'-(3-Indolyl)-glycerol 3-phosphate + CO2 + H2O  (cytosol)
   Genes: trpC

12. Tryptophan synthase (indoleglycerol phosphate), EC 4.2.1.20
   C'-(3-Indolyl)-glycerol 3-phosphate + L-Serine -> Glyceraldehyde 3-phosphate + H2O + L-Tryptophan  (cytosol)
   Genes: trpB and trpA

13. Tryptophan synthase (indoleglycerol phosphate), EC 4.2.1.20
   C'-(3-Indolyl)-glycerol 3-phosphate -> Glyceraldehyde 3-phosphate + Indole  (cytosol)
   Genes: trpA

14. Tryptophan synthase (indole), EC 4.2.1.20
   Indole + L-Serine -> H2O + L-Tryptophan  (cytosol)
   Genes: trpB

15. Phenylalanine transaminase, EC 2.6.1.9
   2-Oxoglutarate + L-Phenylalanine <-> L-Glutamate + Phenylpyruvate  (cytosol)
   Genes: BMW96_RS01340 or BMW96_RS06470 or BMW96_RS08945 or BMW96_RS10960 or BMW96_RS11390

16. Tyrosine transaminase, EC 2.6.1.1, 2.6.1.5, 2.6.1.57
   2-Oxoglutarate + L-Tyrosine <-> 3-(4-Hydroxyphenyl)pyruvate + L-Glutamate  (cytosol)
   Genes: BMW96_RS01340 or BMW96_RS06470 or BMW96_RS10960 or BMW96_RS11390

17. Chorismate mutase, EC 5.4.99.5
   Chorismate -> Prephenate  (cytosol)
   Genes: aroF or pheA

18. Prephenate dehydrogenase, EC 1.3.1.12
   NAD+ + Prephenate -> 3-(4-Hydroxyphenyl)pyruvate + CO2 + NADH  (cytosol)
   Genes: BMW96_RS04885

19. Prephenate dehydratase, EC 4.2.1.91
   H+ + Prephenate -> CO2 + H2O + Phenylpyruvate  (cytosol)
   Genes: pheA

20. Indole 3 pyruvate decarboxylase, EC 4.1.1.74
   H+ + Indolepyruvate <-> CO2 + Indole 3 acetaldehyde  (cytosol)

Genes: BMW96_RS01245, aroF, pheA, aroC, aroB, aroD, eno, trpC, BMW96_RS01340, BMW96_RS06470, BMW96_RS08945, BMW96_RS10960, BMW96_RS11390, BMW96_RS04885, aroA, aroE, BMW96_RS06100, trpB, trpA

Subsystem: Tyrosine, Tryptophan, and Phenylalanine Metabolism